communityA_657315_3_modelXA_742726_3_model (LuisSoares/MMinte): genome-scale metabolic model of Roseburia intestinalis M50/1
File communityA_657315_3_modelXA_742726_3_model.xml in the GitHub repository LuisSoares/MMinte.

The model has 2631 reactions, 2796 metabolites and 1730 genes. Metabolites by compartment: cytosol_0 2520, extracellular_0 156, compartment u 120.
The model file names no subsystems; reactions are grouped by the subsystem or pathway that their identifiers have in BiGG, VMH, KEGG or MetaCyc, so a group may be only a fragment of its pathway.

Subsystems (reactions, genes):
- Reactions with no subsystem: 2166, 1549
- Transport: 345, 181
- Exchange and demand reactions: 120, 0

Biomass reaction GramNegativeBiomass auto biomass: 35.5403 H2O + 40.1102 ATP + 0.00309647 NAD + 0.00309647 NADP + 0.00309647 CoA + 0.00309647 FAD + 0.00309647 Pyridoxal phosphate + 0.00309647 S Adenosyl L methionine + 0.219088 L Glutamate + 0.00309647 Heme + 0.00309647 Mn2 + 0.50987 Glycine + 0.00309647 Zn2 + 0.427934 L Alanine + 0.135407 GTP + 0.285438 L Lysine + 0.200831 L Aspartate + 0.00309647 GSH + 0.00309647 Sulfate + 0.246697 L Arginine + 0.0841036 CTP + 0.219088 L Glutamine + 0.179456 L Serine + 0.00309647 TPP + 0.00309647 Cu2 + 0.127801 L Methionine + 0.0908319 UTP + 0.00309647 Ca2 + 0.0472019 L Tryptophan + 0.154519 L Phenylalanine + 0.120677 L Tyrosine + 0.0761465 L Cysteine + 0.00309647 Tetrahydrofolate + 0.00309647 Cl + 0.375389 L Leucine + 0.0187266 dATP + 0.00309647 Putrescine + 0.0792636 L Histidine + 0.184355 L Proline + 0.200831 L Asparagine + 0.00309647 Co2 + 0.352233 L Valine + 0.211073 L Threonine + 0.00309647 Calomide + 0.00309647 10 Formyltetrahydrofolate + 0.00309647 K + 0.00309647 Riboflavin + 0.0133175 dGTP + 0.00309647 Mg + 0.00309647 Spermidine + 0.241799 L Isoleucine + 0.00309647 5 Methyltetrahydrofolate + 0.0133175 dCTP + 0.0187266 TTP + 0.00309647 Siroheme + 0.0250106 Bactoprenyl diphosphate + 0.00309647 Fe2 + 0.00309647 fe3 + 0.00309647 ACP + 0.00309647 2 Demethylmenaquinone 8 + 0.0250106 core oligosaccharide lipid A + 0.00309647 Menaquinone 8 + 0.010648 phosphatidylethanolamine dioctadecanoyl + 0.010648 Phosphatidylglycerol dioctadecanoyl + 0.00309647 Ubiquinone 8 + 0.0250106 Peptidoglycan polymer n subunits + 0.010648 Diisoheptadecanoylphosphatidylethanolamine + 0.010648 Dianteisoheptadecanoylphosphatidylethanolamine + 0.010648 Diisoheptadecanoylphosphatidylglycerol + 0.010648 Dianteisoheptadecanoylphosphatidylglycerol + 0.010648 Stearoylcardiolipin B subtilis + 0.010648 Isoheptadecanoylcardiolipin B subtilis + 0.010648 Anteisoheptadecanoylcardiolipin B subtilis + Protein biosynthesis + DNA replication + RNA transcription => 40 ADP + 39.9969 Phosphate + 0.484606 PPi + 40 H + 0.00309647 Dimethylbenzimidazole + 0.00309647 Cobinamide + Biomass + 0.00309647 apo ACP + 0.0250106 Peptidoglycan polymer n 1 subunits

Biomass reaction GramNegativeBiomass auto biomass: 35.5403 H2O + 40.1102 ATP + 0.00309647 NAD + 0.00309647 NADP + 0.00309647 CoA + 0.00309647 FAD + 0.00309647 Pyridoxal phosphate + 0.00309647 S Adenosyl L methionine + 0.219088 L Glutamate + 0.00309647 Heme + 0.00309647 Mn2 + 0.50987 Glycine + 0.00309647 Zn2 + 0.427934 L Alanine + 0.135407 GTP + 0.285438 L Lysine + 0.200831 L Aspartate + 0.00309647 GSH + 0.00309647 Sulfate + 0.246697 L Arginine + 0.0841036 CTP + 0.219088 L Glutamine + 0.179456 L Serine + 0.00309647 TPP + 0.00309647 Cu2 + 0.127801 L Methionine + 0.0908319 UTP + 0.00309647 Ca2 + 0.0472019 L Tryptophan + 0.154519 L Phenylalanine + 0.120677 L Tyrosine + 0.0761465 L Cysteine + 0.00309647 Tetrahydrofolate + 0.00309647 Cl + 0.375389 L Leucine + 0.0179731 dATP + 0.00309647 Putrescine + 0.0792636 L Histidine + 0.184355 L Proline + 0.200831 L Asparagine + 0.00309647 Co2 + 0.352233 L Valine + 0.211073 L Threonine + 0.00309647 Calomide + 0.00309647 10 Formyltetrahydrofolate + 0.00309647 K + 0.00309647 Riboflavin + 0.0140702 dGTP + 0.00309647 Mg + 0.00309647 Spermidine + 0.241799 L Isoleucine + 0.00309647 5 Methyltetrahydrofolate + 0.0140702 dCTP + 0.0179731 TTP + 0.00309647 Siroheme + 0.0250106 Bactoprenyl diphosphate + 0.00309647 Fe2 + 0.00309647 fe3 + 0.00309647 ACP + 0.00309647 2 Demethylmenaquinone 8 + 0.0250106 core oligosaccharide lipid A + 0.00309647 Menaquinone 8 + 0.010648 phosphatidylethanolamine dioctadecanoyl + 0.010648 Phosphatidylglycerol dioctadecanoyl + 0.00309647 Ubiquinone 8 + 0.0250106 Peptidoglycan polymer n subunits + 0.010648 Diisoheptadecanoylphosphatidylethanolamine + 0.010648 Dianteisoheptadecanoylphosphatidylethanolamine + 0.010648 Diisoheptadecanoylphosphatidylglycerol + 0.010648 Dianteisoheptadecanoylphosphatidylglycerol + 0.010648 Stearoylcardiolipin B subtilis + 0.010648 Isoheptadecanoylcardiolipin B subtilis + 0.010648 Anteisoheptadecanoylcardiolipin B subtilis + Protein biosynthesis + DNA replication + RNA transcription => 40 ADP + 39.9969 Phosphate + 0.484605 PPi + 40 H + 0.00309647 Dimethylbenzimidazole + 0.00309647 Cobinamide + Biomass + 0.00309647 apo ACP + 0.0250106 Peptidoglycan polymer n 1 subunits